One subsystem of Path2Models BMID000000142040, a genome-scale metabolic model of Thermotoga petrophila (strain RKU-1 / ATCC BAA-488 / DSM 13995): 41 reactions and 7 genes.
The model assigns no subsystems; reactions are grouped by the KEGG pathway of their KEGG reaction, so a group may be only a fragment of its pathway. Arrows are two-way because the pipeline did not curate directions.

- H(+) + NADH(2-) + trans-Hexadec-2-enoyl-[acp] ⇌ NAD(+) + palmitoyl-[acyl-carrier protein] in the intracellular. Hexadecanoyl-[acyl-carrier protein]:malonyl-CoA C-acyltransferase(decarboxylating, oxoacyl- and enoyl-reducing) (EC 1.3.1.9, 2.3.1.86), encoded by Tpet_0128.
- CO(2) + 3-Oxostearoyl-[acp] + holo-[acyl-carrier protein] ⇌ carboxyacetyl-[acyl-carrier protein] + palmitoyl-[acyl-carrier protein] in the intracellular. R07762 (EC 2.3.1.179, 2.3.1.199, 2.3.1.41), encoded by Tpet_0126.
- H(+) + trans-Hexadec-2-enoyl-[acp] + NADPH ⇌ NADP(+) + palmitoyl-[acyl-carrier protein] in the intracellular. Hexadecanoyl-[acyl-carrier protein:malonyl-CoA C-acyltransferase(decarboxylating, oxoacyl- and enoyl-reducing and thioester-hydrolysing) (EC 1.3.1.10, 2.3.1.85), encoded by Tpet_0128.
- H(+) + 3-Oxostearoyl-[acp] + NADPH ⇌ 3-Hydroxyoctadecanoyl-[acp] + NADP(+) in the intracellular. R07763 (EC 1.1.1.100), encoded by Tpet_0904 or Tpet_1020 or Tpet_1580.
- H2O + (2E)-Octadecenoyl-[acp] ⇌ 3-Hydroxyoctadecanoyl-[acp] in the intracellular. R07764 (EC 4.2.1.134), encoded by Tpet_0127.
- H(+) + 3-oxopalmitoyl-[acyl-carrier protein] + NADPH ⇌ (3R)-3-Hydroxypalmitoyl-[acyl-carrier protein] + NADP(+) in the intracellular. (3R)-3-Hydroxypalmitoyl-[acyl-carrier-protein]:NADP+ oxidoreductase (EC 1.1.1.100, 2.3.1.85, 2.3.1.86), encoded by Tpet_0904 or Tpet_1020 or Tpet_1580.
- H2O + trans-Hexadec-2-enoyl-[acp] ⇌ (3R)-3-Hydroxypalmitoyl-[acyl-carrier protein] in the intracellular. (3R)-3-Hydroxypalmitoyl-[acyl-carrier-protein] hydro-lyase (EC 2.3.1.85, 2.3.1.86, 4.2.1.59, 4.2.1.61), encoded by Tpet_0127.
- H(+) + 3-Oxotetradecanoyl-[acp] + NADPH ⇌ (3R)-3-Hydroxytetradecanoyl-[acyl-carrier protein] + NADP(+) in the intracellular. (3R)-3-Hydroxytetradecanoyl-[acyl-carrier-protein]:NADP+ oxidoreductase (EC 1.1.1.100, 2.3.1.85, 2.3.1.86), encoded by Tpet_0904 or Tpet_1020 or Tpet_1580.
- H2O + trans-Tetradec-2-enoyl-[acp] ⇌ (3R)-3-Hydroxytetradecanoyl-[acyl-carrier protein] in the intracellular. (3R)-3-Hydroxypalmitoyl-[acyl-carrier-protein] hydro-lyase (EC 2.3.1.85, 2.3.1.86, 4.2.1.59, 4.2.1.61), encoded by Tpet_0127.
- H(+) + 3-Oxododecanoyl-[acp] + NADPH ⇌ (R)-3-Hydroxydodecanoyl-[acp] + NADP(+) in the intracellular. (3R)-3-Hydroxydodecanoyl-[acyl-carrier-protein]:NADP+ oxidoreductase (EC 1.1.1.100, 2.3.1.85, 2.3.1.86), encoded by Tpet_0904 or Tpet_1020 or Tpet_1580.
- H2O + trans-Dodec-2-enoyl-[acp] ⇌ (R)-3-Hydroxydodecanoyl-[acp] in the intracellular. (3R)-3-Hydroxybutanoyl-[acyl-carrier-protein] hydro-lyase (EC 2.3.1.85, 2.3.1.86, 4.2.1.58, 4.2.1.59, 4.2.1.60, 4.2.1.61), encoded by Tpet_0127.
- H(+) + 3-Oxodecanoyl-[acp] + NADPH ⇌ (3R)-3-Hydroxydecanoyl-[acyl-carrier protein] + NADP(+) in the intracellular. (3R)-3-Hydroxydecanoyl-[acyl-carrier-protein]:NADP+ oxidoreductase (EC 1.1.1.100, 2.3.1.85, 2.3.1.86), encoded by Tpet_0904 or Tpet_1020 or Tpet_1580.
- H2O + trans-Dec-2-enoyl-[acp] ⇌ (3R)-3-Hydroxydecanoyl-[acyl-carrier protein] in the intracellular. (3R)-3-Hydroxybutanoyl-[acyl-carrier-protein] hydro-lyase (EC 2.3.1.85, 2.3.1.86, 4.2.1.58, 4.2.1.59, 4.2.1.60, 4.2.1.61), encoded by Tpet_0127.
- H(+) + 3-Oxooctanoyl-[acp] + NADPH ⇌ (3R)-3-Hydroxyoctanoyl-[acyl-carrier protein] + NADP(+) in the intracellular. (3R)-3-Hydroxyoctanoyl-[acyl-carrier-protein]:NADP+ oxidoreductase (EC 1.1.1.100, 2.3.1.85, 2.3.1.86), encoded by Tpet_0904 or Tpet_1020 or Tpet_1580.
- H2O + trans-Oct-2-enoyl-[acp] ⇌ (3R)-3-Hydroxyoctanoyl-[acyl-carrier protein] in the intracellular. (3R)-3-Hydroxybutanoyl-[acyl-carrier-protein] hydro-lyase (EC 2.3.1.85, 2.3.1.86, 4.2.1.58, 4.2.1.59, 4.2.1.61), encoded by Tpet_0127.
- H(+) + 3-Oxohexanoyl-[acp] + NADPH ⇌ (R)-3-Hydroxyhexanoyl-[acp] + NADP(+) in the intracellular. (3R)-3-Hydroxyhexanoyl-[acyl-carrier-protein]:NADP+ oxidoreductase (EC 1.1.1.100, 2.3.1.85, 2.3.1.86), encoded by Tpet_0904 or Tpet_1020 or Tpet_1580.
- H2O + trans-Hex-2-enoyl-[acp] ⇌ (R)-3-Hydroxyhexanoyl-[acp] in the intracellular. (3R)-3-Hydroxybutanoyl-[acyl-carrier-protein] hydro-lyase (EC 2.3.1.85, 2.3.1.86, 4.2.1.58, 4.2.1.59), encoded by Tpet_0127.
- H(+) + acetoacetyl-[acyl-carrier protein] + NADPH ⇌ NADP(+) + (3R)-3-Hydroxybutanoyl-[acyl-carrier protein] in the intracellular. (3R)-3-Hydroxybutanoyl-[acyl-carrier protein]:NADP+ oxidoreductase (EC 1.1.1.100, 2.3.1.85, 2.3.1.86), encoded by Tpet_0904 or Tpet_1020 or Tpet_1580.
- H2O + But-2-enoyl-[acyl-carrier protein] ⇌ (3R)-3-Hydroxybutanoyl-[acyl-carrier protein] in the intracellular. (3R)-3-Hydroxybutanoyl-[acyl-carrier-protein] hydro-lyase (EC 4.2.1.58, 4.2.1.59), encoded by Tpet_0127.
- H(+) + trans-Tetradec-2-enoyl-[acp] + NADPH ⇌ NADP(+) + myristoyl-[acyl-carrier protein] in the intracellular. Tetradecanoyl-[acyl-carrier protein]:malonyl-CoA C-acyltransferase(decarboxylating, oxoacyl- and enoyl-reducing and thioester-hydrolysing) (EC 1.3.1.10, 2.3.1.85), encoded by Tpet_0128.
- H(+) + NADH(2-) + trans-Tetradec-2-enoyl-[acp] ⇌ myristoyl-[acyl-carrier protein] + NAD(+) in the intracellular. Tetradecanoyl-[acyl-carrier protein]:malonyl-CoA C-acyltransferase(decarboxylating, oxoacyl- and enoyl-reducing) (EC 1.3.1.9, 2.3.1.86), encoded by Tpet_0128.
- CO(2) + 3-oxopalmitoyl-[acyl-carrier protein] + holo-[acyl-carrier protein] ⇌ carboxyacetyl-[acyl-carrier protein] + myristoyl-[acyl-carrier protein] in the intracellular. Tetradecanoyl-[acyl-carrier protein]:malonyl-[acyl-carrier-protein] C-acyltransferase (decarboxylating) (EC 2.3.1.179, 2.3.1.180, 2.3.1.41, 2.3.1.85, 2.3.1.86), encoded by Tpet_0126.
- CO(2) + 3-Oxotetradecanoyl-[acp] + holo-[acyl-carrier protein] ⇌ carboxyacetyl-[acyl-carrier protein] + a dodecanoyl-[acp] in the intracellular. dodecanoyl-[acyl-carrier-protein]:malonyl-[acyl-carrier-protein] C-acyltransferase (decarboxylating) (EC 2.3.1.179, 2.3.1.180, 2.3.1.41, 2.3.1.85, 2.3.1.86), encoded by Tpet_0126.
- H(+) + NADH(2-) + trans-Dodec-2-enoyl-[acp] ⇌ a dodecanoyl-[acp] + NAD(+) in the intracellular. Dodecanoyl-[acyl-carrier protein]:malonyl-CoA C-acyltransferase(decarboxylating, oxoacyl- and enoyl-reducing) (EC 1.3.1.9, 2.3.1.86), encoded by Tpet_0128.
- H(+) + trans-Dodec-2-enoyl-[acp] + NADPH ⇌ NADP(+) + a dodecanoyl-[acp] in the intracellular. Dodecanoyl-[acyl-carrier protein]: malonyl-CoA C-acyltransferase(decarboxylating, oxoacyl- and enoyl-reducing and thioester-hydrolysing) (EC 1.3.1.10, 2.3.1.85), encoded by Tpet_0128.
- H2O + a dodecanoyl-[acp] ⇌ H(+) + laurate + holo-[acyl-carrier protein] in the intracellular. Dodecanoyl-[acyl-carrier-protein] hydrolase (EC 3.1.2.14, 3.1.2.21), no gene assigned.
- CO(2) + 3-Oxododecanoyl-[acp] + holo-[acyl-carrier protein] ⇌ decanoyl-[acyl-carrier protein] + carboxyacetyl-[acyl-carrier protein] in the intracellular. Decanoyl-[acyl-carrier protein]:malonyl-[acyl-carrier-protein] C-acyltransferase (decarboxylating) (EC 2.3.1.179, 2.3.1.180, 2.3.1.41, 2.3.1.85, 2.3.1.86), encoded by Tpet_0126.
- H(+) + NADH(2-) + trans-Dec-2-enoyl-[acp] ⇌ decanoyl-[acyl-carrier protein] + NAD(+) in the intracellular. Decanoyl-[acyl-carrier protein]:malonyl-CoA C-acyltransferase(decarboxylating, oxoacyl- and enoyl-reducing) (EC 1.3.1.9, 2.3.1.86), encoded by Tpet_0128.
- H(+) + trans-Dec-2-enoyl-[acp] + NADPH ⇌ decanoyl-[acyl-carrier protein] + NADP(+) in the intracellular. Decanoyl-[acyl-carrier protein]:malonyl-CoA C-acyltransferase(decarboxylating, oxoacyl- and enoyl-reducing and thioester-hydrolysing) (EC 1.3.1.10, 2.3.1.85), encoded by Tpet_0128.
- H(+) + trans-Oct-2-enoyl-[acp] + NADPH ⇌ NADP(+) + octanoyl-[acyl-carrier protein] in the intracellular. Octanoyl-[acyl-carrier protein]:malonyl-CoA C-acyltransferase(decarboxylating, oxoacyl- and enoyl-reducing and thioester-hydrolysing) (EC 1.3.1.10, 2.3.1.85), encoded by Tpet_0128.
- H(+) + trans-Hex-2-enoyl-[acp] + NADPH ⇌ Hexanoyl-[acp] + NADP(+) in the intracellular. Hexanoyl-[acyl-carrier protein]:oxoacyl- and enoyl-reducing and thioester-hydrolysing) (EC 1.3.1.10, 2.3.1.85), encoded by Tpet_0128.
- H(+) + NADH(2-) + trans-Hex-2-enoyl-[acp] ⇌ Hexanoyl-[acp] + NAD(+) in the intracellular. Hexanoyl-[acyl-carrier protein]:malonyl-CoA C-acyltransferase(decarboxylating, oxoacyl- and enoyl-reducing) (EC 1.3.1.9, 2.3.1.86), encoded by Tpet_0128.
- CO(2) + 3-Oxooctanoyl-[acp] + holo-[acyl-carrier protein] ⇌ carboxyacetyl-[acyl-carrier protein] + Hexanoyl-[acp] in the intracellular. hexanoyl-[acyl-carrier protein]:malonyl-[acyl-carrier-protein] C-acyltransferase (decarboxylating) (EC 2.3.1.179, 2.3.1.180, 2.3.1.41, 2.3.1.85, 2.3.1.86), encoded by Tpet_0126.
- CO(2) + 3-Oxodecanoyl-[acp] + holo-[acyl-carrier protein] ⇌ carboxyacetyl-[acyl-carrier protein] + octanoyl-[acyl-carrier protein] in the intracellular. Octanoyl-[acyl-carrier protein]:malonyl-[acyl-carrier-protein] C-acyltransferase (decarboxylating) (EC 2.3.1.179, 2.3.1.180, 2.3.1.41, 2.3.1.85, 2.3.1.86), encoded by Tpet_0126.
- CO(2) + 3-Oxohexanoyl-[acp] + holo-[acyl-carrier protein] ⇌ carboxyacetyl-[acyl-carrier protein] + Butyryl-[acp] in the intracellular. butyryl-[acyl-carrier protein]:malonyl-[acyl-carrier-protein] C-acyltransferase (decarboxylating) (EC 2.3.1.179, 2.3.1.180, 2.3.1.41, 2.3.1.85, 2.3.1.86), encoded by Tpet_0126.
- H(+) + NADH(2-) + But-2-enoyl-[acyl-carrier protein] ⇌ Butyryl-[acp] + NAD(+) in the intracellular. Butyryl-[acyl-carrier protein]:malonyl-CoA C-acyltransferase(decarboxylating, oxoacyl- and enoyl-reducing) (EC 1.3.1.9, 2.3.1.86), encoded by Tpet_0128.
- H(+) + But-2-enoyl-[acyl-carrier protein] + NADPH ⇌ Butyryl-[acp] + NADP(+) in the intracellular. Butyryl-[acyl-carrier protein]:malonyl-CoA C-acyltransferase(decarboxylating, oxoacyl- and enoyl-reducing and thioester-hydrolysing) (EC 1.3.1.10), encoded by Tpet_0128.
- H(+) + NADH(2-) + trans-Oct-2-enoyl-[acp] ⇌ NAD(+) + octanoyl-[acyl-carrier protein] in the intracellular. Octanoyl-[acyl-carrier protein]:malonyl-CoA C-acyltransferase(decarboxylating, oxoacyl- and enoyl-reducing) (EC 1.3.1.9, 2.3.1.86), encoded by Tpet_0128.
- H(+) + NADH(2-) + (2E)-Octadecenoyl-[acp] ⇌ Octadecanoyl-[acyl-carrier protein] + NAD(+) in the intracellular. R07765 (EC 1.3.1.93), encoded by Tpet_0128.
- CoA + carboxyacetyl-[acyl-carrier protein] ⇌ malonyl-CoA(5-) + holo-[acyl-carrier protein] in the intracellular. Malonyl-CoA:[acyl-carrier-protein] S-malonyltransferase (EC 2.3.1.0, 2.3.1.39, 2.3.1.85, 2.3.1.86), encoded by Tpet_0130.
- acetyl-[acyl-carrier protein] + carboxyacetyl-[acyl-carrier protein] ⇌ acetoacetyl-[acyl-carrier protein] + CO(2) + holo-[acyl-carrier protein] in the intracellular. Acyl-[acyl-carrier-protein]:malonyl-[acyl-carrier-protein] C-acyltransferase (decarboxylating) (EC 2.3.1.179, 2.3.1.180, 2.3.1.41, 2.3.1.85, 2.3.1.86), encoded by Tpet_0126.

Genes: Tpet_0128, Tpet_0127, Tpet_0126, Tpet_0904, Tpet_1020, Tpet_1580, Tpet_0130

Subsystem: Fatty acid biosynthesis